AGORA2 Escherichia coli p0305293 7: Nucleotide interconversion
Organism: Escherichia coli p0305293 7
77 reactions and 46 genes.

reaction | equation | compartment | EC | gene rule | PMID
23PDE2: 2,3-Cyclic UMP 3-nucleotidohydrolase | 2,3-cyclic UMP(1-) + H2O -> 3-UMP(2-) + H+ | cytosol | 3.1.4.16 | ECP03052937_RS24820 | -
23PDE4: 2,3-Cyclic CMP 3-nucleotidohydrolase | 2,3-Cyclic CMP + H2O -> 3-cmp + H+ | cytosol | 3.1.4.16 | ECP03052937_RS24820 | -
23PDE7: 2,3-Cyclic AMP 3-nucleotidohydrolase | 2,3-Cyclic AMP + H2O -> 3-AMP(2-) + H+ | cytosol | 3.1.4.16 | ECP03052937_RS24820 | -
23PDE9: 2,3-Cyclic GMP 3-nucleotidohydrolase | 2,3-Cyclic GMP + H2O -> 3-GMP + H+ | cytosol | 3.1.4.16 | ECP03052937_RS24820 | -
ADK1: Adenylate Kinase | AMP + ATP <-> 2 ADP | cytosol | 2.7.4.3 | 1116095.3.781_17.peg | -
ADK2: adenylate kinase (Inorganic triphosphate) | AMP + triphosphate(5-) <-> ADP + Diphosphate | cytosol | 2.7.4.3 | ECP03052937_RS04025 | -
ADK3: Adentylate Kinase (GTP) | AMP + GTP <-> ADP + GDP | cytosol | 2.7.4.10, 2.7.4.4 | 1116095.3.781_17.peg | -
ADNCYC: Adenylate Cyclase | ATP -> 3,5-cyclic AMP(1-) + Diphosphate | cytosol | 4.6.1.1 | (ECP03052937_RS22570 or ECP03052937_RS18785) or (ECP03052937_RS22570 or ECP03052937_RS18785) | -
ADPRDP: ADPribose Diphosphatase | ADPribose + H2O -> AMP + 2 H+ + alpha-D-Ribose 5-phosphate | cytosol | 3.6.1.13 | ECP03052937_RS18680 | -
AMPN: AMP nucleosidase | AMP + H2O -> Adenine + alpha-D-Ribose 5-phosphate | cytosol | 3.2.2.4 | ECP03052937_RS12690 | -
ADD: adenine deaminase | Adenine + H2O + H+ -> Hypoxanthine + Ammonium | cytosol | 3.5.4.2 | ECP03052937_RS21835 | -
HXAND: hypoxanthine dehydrogenase | H2O + Hypoxanthine + NAD+ -> H+ + NADH + Xanthine | cytosol | 1.17.1.4 | ECP03052937_RS03070 or ECP03052937_RS17240 or ECP03052937_RS17245 or ECP03052937_RS17250 | -
PUNP7: Purine-Nucleoside Phosphorylase (Xanthosine) | phosphate + xanthosine <-> alpha-D-Ribose 1-phosphate + Xanthine | cytosol | 2.4.2.-, 2.4.2.1 | ECP03052937_RS26265 | -
PUNP1: Purine-Nucleoside Phosphorylase (Adenosine) | Adenosine + phosphate <-> Adenine + alpha-D-Ribose 1-phosphate | cytosol | 2.4.2.1 | ECP03052937_RS26265 | -
AP4AH: Ap4A hydrolase | P(1),P(4)-bis(5-adenosyl) tetraphosphate(4-) + H2O -> 2 ADP + 2 H+ | cytosol | 3.6.1.41 | ECP03052937_RS01935 | -
BPNT: 3, 5-Bisphosphate Nucleotidase | H2O + adenosine 3,5-bismonophosphate(4-) -> AMP + phosphate | cytosol | 3.1.3.7, 3.1.3.97 | ECP03052937_RS24825 | -
CYTDK1: ATPcytidine 5-Phosphotransferase | ATP + Cytidine -> ADP + CMP + H+ | cytosol | 2.7.1.213, 2.7.1.48 | ECP03052937_RS13095 | -
CYTDK2: cytidine kinase (GTP) | Cytidine + GTP -> CMP + GDP + H+ | cytosol | 2.7.1.213, 2.7.1.48 | ECP03052937_RS13095 | -
CYTK1: Cytidylate Kinase (CMP) | ATP + CMP <-> ADP + CDP | cytosol | 2.7.4.14, 2.7.4.25 | ECP03052937_RS06695 | -
ADK5: adenylate kinase (CTP) | AMP + CTP <-> ADP + CDP | cytosol | - | 1116095.3.781_17.peg | -
NDPK3: Nucleoside-Diphosphate Kinase (ATP:CDP) | ATP + CDP <-> ADP + CTP | cytosol | 2.7.4.6 | ECP03052937_RS15320 | -
DCTPD2: dCTP deaminase | CTP + H2O + H+ -> Ammonium + UTP | cytosol | 3.5.4.13 | ECP03052937_RS13090 | -
CTPS1: CTP Synthase (NH3) | ATP + Ammonium + UTP -> ADP + CTP + 2 H+ + phosphate | cytosol | 6.3.4.2 | ECP03052937_RS16720 | -
RNTR3: ribonucleoside-triphosphate reductase (CTP) | CTP + Reduced thioredoxin -> dCTP + H2O + Oxidized thioredoxin | cytosol | 1.17.4.2 | ECP03052937_RS25185 | -
ADK8: adenylate kinase (dCTP) | AMP + dCTP <-> ADP + dCDP | cytosol | - | 1116095.3.781_17.peg | -
CYTK2: Cytidylate Kinase (dCMP) | ATP + dCMP <-> ADP + dCDP | cytosol | 2.7.4.13, 2.7.4.14, 2.7.4.25 | ECP03052937_RS06695 | -
NDPK7: Nucleoside-Diphosphate Kinase (ATP:dCDP) | ATP + dCDP <-> ADP + dCTP | cytosol | 2.7.4.6 | ECP03052937_RS15320 | -
DCTPD: dCTP deaminase | dCTP + H2O + H+ -> dUTP + Ammonium | cytosol | 3.5.4.13 | ECP03052937_RS13090 | -
ADK11: adenylate kinase (dUTP) | AMP + dUTP <-> ADP + dUDP | cytosol | - | 1116095.3.781_17.peg | -
NDPK6: Nucleoside-Diphosphate Kinase (ATP:dUDP) | ATP + dUDP <-> ADP + dUTP | cytosol | 2.7.4.6 | ECP03052937_RS15320 | -
CYTDK4: UTPcytidine 5-phosphotransferase | Cytidine + UTP -> CMP + H+ + UDP | cytosol | 2.7.1.48 | ECP03052937_RS13095 | -
NDPK2: Nucleoside-Diphosphate Kinase (ATP:UDP) | ATP + UDP <-> ADP + UTP | cytosol | 2.7.4.6 | 1116095.3.3019_16.peg | -
RNTR4: ribonucleoside-triphosphate reductase (UTP) | Reduced thioredoxin + UTP -> dUTP + H2O + Oxidized thioredoxin | cytosol | 1.17.4.2 | ECP03052937_RS25185 | -
UTPATPT: Uridine triphosphate:AMP phosphotransferase | AMP + UTP <-> ADP + UDP | cytosol | 2.7.4.10 | 1116095.3.781_17.peg | -
RNDR3: Ribonucleoside-Diphosphate Reductase (CDP) | CDP + Reduced thioredoxin -> dCDP + H2O + Oxidized thioredoxin | cytosol | 1.17.4.1 | ECP03052937_RS14000 or (ECP03052937_RS16060 and ECP03052937_RS16065 and unknown gene) or ECP03052937_RS13995 | -
DGK1: Deoxyguanylate Kinase (dGMP:ATP) | ATP + dGMP <-> ADP + dGDP | cytosol | 2.7.4.12, 2.7.4.13, 2.7.4.8 | ECP03052937_RS21720 or ECP03052937_RS24160 | -
ADK9: adenylate kinase (dGTP) | AMP + dGTP <-> ADP + dGDP | cytosol | - | 1116095.3.781_17.peg | -
NDPK5: Nucleoside-Diphosphate Kinase (ATP:dGDP) | ATP + dGDP <-> ADP + dGTP | cytosol | 2.7.4.6 | ECP03052937_RS15320 | -
DURIK1: Deoxyuridine Kinase (ATP:Deoxyuridine) | ATP + Deoxyuridine -> ADP + dUMP + H+ | cytosol | 2.7.1.145, 2.7.1.21 | ECP03052937_RS08780 | -
TMDS: Thymidylate Synthase | dUMP + 5,10-Methylenetetrahydrofolate -> 7,8-Dihydrofolate + dTMP | cytosol | 2.1.1.45 | 1116095.3.3349_20.peg | -
DTMPK: DTMP Kinase | ATP + dTMP -> ADP + dTDP | cytosol | 2.7.4.12, 2.7.4.13, 2.7.4.9 | ECP03052937_RS07685 | -
ADK10: adenylate kinase (dTTP) | AMP + dTTP <-> ADP + dTDP | cytosol | - | 1116095.3.781_17.peg | -
NDPK4: Nucleoside-Diphosphate Kinase (ATP:dTDP) | ATP + dTDP <-> ADP + dTTP | cytosol | 2.7.4.6 | ECP03052937_RS15320 | -
DURIPP: Deoxyuridine Phosphorylase | Deoxyuridine + phosphate <-> 2-Deoxy-D-ribose 1-phosphate + uracil | cytosol | 2.4.2.1, 2.4.2.2, 2.4.2.3, 2.4.2.4 | ECP03052937_RS26265 | -
GTPDPDP: guanosine-5-triphosphate,3-diphosphate diphosphatase | Guanosine 3-diphosphate 5-triphosphate + H2O -> H+ + phosphate + Guanosine 3,5-bis(diphosphate) | cytosol | 3.6.1.40 | ECP03052937_RS22425 | -
PPGPPDP: guanosine-3,5-bis(diphosphate) 3-diphosphatase | H2O + Guanosine 3,5-bis(diphosphate) -> GDP + Diphosphate | cytosol | 3.1.7.2 | ECP03052937_RS16740 or ECP03052937_RS21730 | -
INSH: Inosine hydrolase | H2O + Inosine -> Hypoxanthine + D-ribose | cytosol | 3.2.2.8 | ECP03052937_RS13645 or ECP03052937_RS01825 | -
NDPK1: Nucleoside-Diphosphate Kinase (ATP:GDP) | ATP + GDP <-> ADP + GTP | cytosol | 2.7.4.6 | ECP03052937_RS15320 | -
NTD6: 5-Nucleotidase (dAMP) | dAMP(2-) + H2O -> 2-deoxyadenosine + phosphate | cytosol | 3.1.3.5, 3.1.3.89 | ECP03052937_RS04055 | -
DADA: Deoxyadenosine Deaminase | 2-deoxyadenosine + H2O + H+ -> Deoxyinosine + Ammonium | cytosol | 3.5.4.4 | ECP03052937_RS10730 | -
NTD7: 5-Nucleotidase (AMP) | AMP + H2O -> Adenosine + phosphate | cytosol | 3.1.3.5 | ECP03052937_RS04055 | -
NTD8: 5-Nucleotidase (dGMP) | dGMP + H2O -> Deoxyguanosine + phosphate | cytosol | 3.1.3.5, 3.1.3.89 | ECP03052937_RS04055 | -
RNDR1: Ribonucleoside-Diphosphate Reductase (ADP) | ADP + Reduced thioredoxin -> dADP + H2O + Oxidized thioredoxin | cytosol | 1.17.4.1 | ECP03052937_RS14000 or (unknown gene and ECP03052937_RS16060 and ECP03052937_RS16065) or ECP03052937_RS13995 | -
ADK7: adenylate kinase (dATP) | AMP + dATP <-> ADP + dADP | cytosol | - | 1116095.3.781_17.peg | -
GK2: guanylate kinase (GMPdATP) | dATP + GMP <-> dADP + GDP | cytosol | 2.7.4.8 | ECP03052937_RS24160 or ECP03052937_RS21720 | -
NDPK8: Nucleoside-Diphosphate Kinase (ATP:dADP) | ATP + dADP <-> ADP + dATP | cytosol | 2.7.4.6 | ECP03052937_RS15320 | -
r0345: ATP:AMP Phosphotransferase Ec:2.7.4.11 | ATP + dAMP(2-) <-> ADP + dADP | cytosol | 2.7.4.11 | ECP03052937_RS04025 | -
RNDR2: Ribonucleoside-Diphosphate Reductase (GDP) | GDP + Reduced thioredoxin -> dGDP + H2O + Oxidized thioredoxin | cytosol | 1.17.4.1 | ECP03052937_RS14000 or (ECP03052937_RS16060 and ECP03052937_RS16065 and unknown gene) or ECP03052937_RS13995 | -
RNDR4: Ribonucleoside-Diphosphate Reductase (UDP) | Reduced thioredoxin + UDP -> dUDP + H2O + Oxidized thioredoxin | cytosol | 1.17.4.1 | ECP03052937_RS14000 or (ECP03052937_RS16065 and ECP03052937_RS16060 and unknown gene) or ECP03052937_RS13995 | -
RNTR1: ribonucleoside-triphosphate reductase (ATP) | ATP + Reduced thioredoxin -> dATP + H2O + Oxidized thioredoxin | cytosol | 1.17.4.2 | ECP03052937_RS25185 | -
RNTR2: ribonucleoside-triphosphate reductase (GTP) | GTP + Reduced thioredoxin -> dGTP + H2O + Oxidized thioredoxin | cytosol | 1.17.4.2 | ECP03052937_RS25185 | -
SADT: Sulfate Adenylyltransferase | ATP + H+ + sulfate -> 5-adenylyl sulfate(2-) + Diphosphate | cytosol | 2.7.7.4 | 1116095.3.3261_9.peg or 1116095.3.3262_10.peg | -
ADSK: Adenylyl-Sulfate Kinase | 5-adenylyl sulfate(2-) + ATP -> ADP + H+ + Phosphoadenosine phosphosulfate | cytosol | 2.7.1.25 | 1116095.3.3260.peg | -
TMDK1: Thymidine Kinase (ATP:Thymidine) | ATP + Thymidine -> ADP + dTMP + H+ | cytosol | 2.7.1.145, 2.7.1.21 | ECP03052937_RS08780 | -
UMPK: UMP Kinase | ATP + UMP <-> ADP + UDP | cytosol | 2.7.4.14, 2.7.4.22, 2.7.4.4 | - | -
ADSS: Adenylosuccinate Synthase | L-aspartate + GTP + IMP -> N6-(1,2-Dicarboxyethyl)-AMP + GDP + 2 H+ + phosphate | cytosol | 6.3.4.4 | 1116095.3.4842.peg | -
CYTDK3: ITPcytidine 5-phosphotransferase | Cytidine + ITP(3-) -> CMP + H+ + IDP(3-) | cytosol | 2.7.4.14 | ECP03052937_RS06695 | -
NDPK9: Nucleoside-Diphosphate Kinase (ATP:IDP) | ATP + IDP(3-) <-> ADP + ITP(3-) | cytosol | 2.7.4.6 | ECP03052937_RS15320 | -
GK1: Guanylate Kinase (GMP:ATP) | ATP + GMP <-> ADP + GDP | cytosol | 2.7.4.8 | ECP03052937_RS21720 or ECP03052937_RS24160 | -
GMPR: GMP Reductase | GMP + 2 H+ + NADPH -> IMP + NADP+ + Ammonium | cytosol | 1.7.1.7 | 1116095.3.417.peg | -
IMPD: IMP Dehydrogenase | H2O + IMP + NAD+ -> H+ + NADH + Xanthosine 5-phosphate | cytosol | 1.1.1.205 | 1116095.3.3008_19.peg | -
GMPS2: GMP Synthase | ATP + L-glutamine + H2O + Xanthosine 5-phosphate -> AMP + L-glutamate + GMP + 2 H+ + Diphosphate | cytosol | 6.3.5.2 | 1116095.3.3009_17.peg | -
NTD9: 5-Nucleotidase (GMP) | GMP + H2O -> Guanosine + phosphate | cytosol | 3.1.3.5 | ECP03052937_RS04055 | -
GNNUC: Guanosine ribohydrolase | Guanosine + H2O -> Guanine + D-ribose | cytosol | 3.2.2.1 | ECP03052937_RS13645 or ECP03052937_RS01825 | -
GSNK: guanosine kinase | ATP + Guanosine -> ADP + GMP + H+ | cytosol | 2.7.1.73 | ECP03052937_RS04040 | -
NTD10: 5-Nucleotidase (XMP) | H2O + Xanthosine 5-phosphate -> phosphate + xanthosine | cytosol | 3.1.3.5 | ECP03052937_RS04055 | -
XTSNH: Xanthosine hydrolase | H2O + xanthosine -> D-ribose + Xanthine | cytosol | 3.2.2.8 | ECP03052937_RS13645 or ECP03052937_RS01825 | -